One subsystem of EMBL GEMs Oscillibacter ruminantium GH1, a genome-scale metabolic model of Oscillibacter ruminantium GH1: 28 reactions and 15 genes.
The model file names no subsystems; reactions are grouped by the subsystem or pathway that their identifiers have in BiGG, VMH, KEGG or MetaCyc, so a group may be only a fragment of its pathway.

- Cadmium [periplasm] => Cadmium [cytosol]. Cadmium (+2) transport in via permease (no H+), encoded by WP_051131622.1.
- H+ [cytosol] + 2 Chloride [periplasm] => 2 Chloride [cytosol] + H+ [periplasm]. Chloride transport out via proton antiport (2:1) (periplasm), no gene assigned.
- Reduced FMN + Isethionic acid + O2 => FMN + Glycolaldehyde + H+ + H2O + Sulfite in the cytosol. FMNH2-dependent monooxygenase (EC 1.14.14.5), no gene assigned.
- ATP [cytosol] + H2O [cytosol] + Fe2+ [periplasm] => ADP [cytosol] + Fe2+ [cytosol] + H+ [cytosol] + Phosphate [cytosol]. Iron (II) transport via ABC system (periplasm), encoded by WP_040659210.1.
- Fe2+ [periplasm] => Fe2+ [cytosol]. Iron (+2) transport in via permease (no H+), encoded by WP_051131622.1.
- ATP [cytosol] + H2O [cytosol] + Fe-enterobactin [periplasm] => ADP [cytosol] + Fe-enterobactin [cytosol] + H+ [cytosol] + Phosphate [cytosol]. Fe-enterobactin transport via ABC system (periplasm) (EC 3.6.3.34), no gene assigned.
- 2 Fe-enterobactin + Reduced FMN => 2 Enterochelin + 2 Fe2+ + FMN + 2 H+ in the cytosol. Fe-enterobactin reduction (Fe(III)-unloading), no gene assigned.
- Enterochelin [periplasm] + H+ [periplasm] => H+ [cytosol] + Enterochelin [extracellular space]. Enterochelin transport (secretion periplasm), no gene assigned.
- ATP [cytosol] + H2O [cytosol] + Magnesium [periplasm] => ADP [cytosol] + H+ [cytosol] + Magnesium [cytosol] + Phosphate [cytosol]. Magnesium (Mg+2) ABC transporter (ubtake, periplasm) (EC 3.6.3.2), encoded by WP_040659471.1 or WP_040663431.1.
- Mn2+ [periplasm] => Mn2+ [cytosol]. Manganese transport in via permease (no H+), encoded by WP_051131622.1.
- ATP [cytosol] + H2O [cytosol] + Mn2+ [periplasm] => ADP [cytosol] + H+ [cytosol] + Mn2+ [cytosol] + Phosphate [cytosol]. Manganese Mn2 transport via ABC system periplasm (EC 3.6.3.35), encoded by WP_040658532.1 and WP_040659474.1 and WP_040660785.1.
- Nitrous oxide [periplasm] <=> Nitrous oxide [cytosol]. Nitrious oxide transport (diffusion), spontaneous (no gene).
- Ammonium [periplasm] <=> Ammonium [cytosol]. Ammonia reversible transport (periplasm), spontaneous (no gene).
- ATP [cytosol] + H2O [cytosol] + Salmochelin-S4-Fe-III [periplasm] => ADP [cytosol] + H+ [cytosol] + Phosphate [cytosol] + Salmochelin-S4-Fe-III [cytosol]. Salmochelin S4 Fe III transport via ABC system periplasm, no gene assigned.
- Reduced FMN + 2 Salmochelin-S4-Fe-III => 2 Fe2+ + FMN + 2 H+ + 2 Salmochelin-S4 in the cytosol. Salmochelin S4 Fe III reduction Fe III unloading, no gene assigned.
- H+ [periplasm] + Salmochelin-S4 [periplasm] => H+ [cytosol] + Salmochelin-S4 [extracellular space]. Salmochelin S4 transport secretion periplasm, no gene assigned.
- H+ [periplasm] + Sulfate [periplasm] => H+ [cytosol] + Sulfate [cytosol]. Sulfate transport in via proton symport (periplasm to cytoplasm), encoded by WP_040659960.1.
- ATP [cytosol] + Co2+ [cytosol] + H2O [cytosol] => ADP [cytosol] + H+ [cytosol] + Phosphate [cytosol] + Co2+ [periplasm]. Cobalt (Co+2) ABC transporter (periplasm), no gene assigned.
- Co2+ [periplasm] => Co2+ [cytosol]. Cobalt transport in via permease (no H+), encoded by WP_051131622.1.
- ATP [cytosol] + Cu2+ [cytosol] + H2O [cytosol] => ADP [cytosol] + H+ [cytosol] + Phosphate [cytosol] + Cu2+ [periplasm]. Copper (Cu+2) ABC transporter (periplasm) (EC 3.6.3.4), encoded by WP_040659692.1.
- Cu2+ [periplasm] => Cu2+ [cytosol]. Copper transport in via permease (no H+), encoded by WP_051131622.1.
- H+ [periplasm] + Potassium [periplasm] => H+ [cytosol] + Potassium [cytosol]. Potassium transport in via proton symport (periplasm), encoded by WP_040663989.1.
- Potassium [cytosol] + H+ [periplasm] => H+ [cytosol] + Potassium [periplasm]. Potassium transport out via proton antiport (periplasm), encoded by WP_051131699.1.
- Nickel [cytosol] + H+ [periplasm] => H+ [cytosol] + Nickel [periplasm]. Nickle (Ni+2) transport out via proton antiport (periplasm), no gene assigned.
- ATP [cytosol] + H2O [cytosol] + Nickel [periplasm] => ADP [cytosol] + H+ [cytosol] + Nickel [cytosol] + Phosphate [cytosol]. Nickel transport via ABC system (uptake, periplasm) (EC 3.6.3.24), encoded by WP_040662806.1 and WP_051131733.1 and WP_051131734.1.
- ATP [cytosol] + H2O [cytosol] + Zinc [cytosol] => ADP [cytosol] + H+ [cytosol] + Phosphate [cytosol] + Zinc [periplasm]. Zinc (Zn+2) ABC transporter, efflux (periplasm) (EC 3.6.3.5), encoded by WP_040662024.1.
- Zinc [periplasm] => Zinc [cytosol]. Zinc transport in via permease (no H+), encoded by WP_051131622.1.
- ATP [cytosol] + H2O [cytosol] + Zinc [periplasm] => ADP [cytosol] + H+ [cytosol] + Phosphate [cytosol] + Zinc [cytosol]. Zinc (Zn+2) transport via ABC system (periplasm) (EC 3.6.3.5), encoded by WP_040658532.1 and WP_040659474.1 and WP_040660785.1.

Subsystem: Inorganic Ion Transport and Metabolism